# Amino sugar and nucleotide sugar metabolism - Pseudomonas sp. MRSN12121
KEGG pathway psem00520
Organism: Pseudomonas sp. MRSN12121 (Prokaryotes > Bacteria > other Gammaproteobacteria > Pseudomonas)
The steps and any description are KEGG's general ones. This genome's genes are matched to them by orthology.
Class: Metabolism > Glycan biosynthesis and metabolism

## UDP-MurNAc biosynthesis, Fru-6P => UDP-MurNAc (module M00995, complete in this genome)
Step 1: D-Fructose 6-phosphate => D-Glucosamine 6-phosphate. L-Glutamine + D-Fructose 6-phosphate <=> L-Glutamate + D-Glucosamine 6-phosphate (R00768, EC 2.6.1.16). Catalysed by glutamine---fructose-6-phosphate transaminase (isomerizing): TO66_05440, TO66_31550.
Step 2: D-Glucosamine 6-phosphate <=> alpha-D-Glucosamine 1-phosphate. alpha-D-Glucosamine 1-phosphate <=> D-Glucosamine 6-phosphate (R02060, EC 5.4.2.10). Catalysed by phosphoglucosamine mutase: glmM (TO66_04235).
Step 3: alpha-D-Glucosamine 1-phosphate => N-Acetyl-alpha-D-glucosamine 1-phosphate. Acetyl-CoA + alpha-D-Glucosamine 1-phosphate <=> CoA + N-Acetyl-alpha-D-glucosamine 1-phosphate (R05332, EC 2.3.1.157). Catalysed by bifunctional UDP-N-acetylglucosamine pyrophosphorylase / glucosamine-1-phosphate N-acetyltransferase: glmU (TO66_31560).
Step 4: N-Acetyl-alpha-D-glucosamine 1-phosphate => UDP-N-acetyl-alpha-D-glucosamine. UTP + N-Acetyl-alpha-D-glucosamine 1-phosphate <=> Diphosphate + UDP-N-acetyl-alpha-D-glucosamine (R00416, EC 2.7.7.23). Catalysed by bifunctional UDP-N-acetylglucosamine pyrophosphorylase / glucosamine-1-phosphate N-acetyltransferase: glmU.
Step 5: UDP-N-acetyl-alpha-D-glucosamine => UDP-N-acetyl-3-(1-carboxyvinyl)-D-glucosamine. Phosphoenolpyruvate + UDP-N-acetyl-alpha-D-glucosamine <=> UDP-N-acetyl-3-(1-carboxyvinyl)-D-glucosamine + Orthophosphate (R00660, EC 2.5.1.7). Catalysed by UDP-N-acetylglucosamine 1-carboxyvinyltransferase: TO66_04765.
Step 6: UDP-N-acetyl-3-(1-carboxyvinyl)-D-glucosamine => UDP-N-acetylmuramate. UDP-N-acetylmuramate + NAD+ <=> UDP-N-acetyl-3-(1-carboxyvinyl)-D-glucosamine + NADH + H+ (R03191, EC 1.3.1.98). Catalysed by UDP-N-acetylmuramate dehydrogenase: TO66_08900. Alternatively: UDP-N-acetylmuramate + NADP+ <=> UDP-N-acetyl-3-(1-carboxyvinyl)-D-glucosamine + NADPH + H+ (R03192, EC 1.3.1.98). Catalysed by UDP-N-acetylmuramate dehydrogenase: TO66_08900.

## UDP-MurNAc biosynthesis, anhMurNAc => UDP-MurNAc (module M00996, complete in this genome)
Step 1: 1,6-Anhydro-N-acetyl-beta-muramate => N-Acetylmuramic acid 6-phosphate. ATP + 1,6-Anhydro-N-acetyl-beta-muramate + H2O <=> ADP + N-Acetylmuramic acid 6-phosphate (R12755, EC 2.7.1.170). Catalysed by anhydro-N-acetylmuramic acid kinase: TO66_28285.
Step 2: N-Acetylmuramic acid 6-phosphate => N-Acetylmuramate. N-Acetylmuramic acid 6-phosphate + H2O <=> N-Acetylmuramate + Orthophosphate (R11785, EC 3.1.3.105). Catalysed by N-acetyl-D-muramate 6-phosphate phosphatase: TO66_22620.
Step 3: N-Acetylmuramate => N-Acetylmuramic acid alpha-1-phosphate. N-Acetylmuramate + ATP <=> N-Acetylmuramic acid alpha-1-phosphate + ADP (R11024, EC 2.7.1.221). Catalysed by N-acetylmuramate 1-kinase: TO66_28430.
Step 4: N-Acetylmuramic acid alpha-1-phosphate => UDP-N-acetylmuramate. N-Acetylmuramic acid alpha-1-phosphate + UTP <=> UDP-N-acetylmuramate + Diphosphate (R11025, EC 2.7.7.99). Catalysed by N-acetyl-alpha-D-muramate 1-phosphate uridylyltransferase: TO66_28425.

## UDP-Glc biosynthesis, Glc => UDP-Glc (module M00549, complete in this genome)
Step 1: alpha-D-Glucose => alpha-D-Glucose 6-phosphate. ATP + alpha-D-Glucose <=> ADP + alpha-D-Glucose 6-phosphate (R01786, EC 2.7.1.2). Catalysed by glucokinase: TO66_24090.
Step 2: alpha-D-Glucose 6-phosphate <=> D-Glucose 1-phosphate. D-Glucose 1-phosphate <=> alpha-D-Glucose 6-phosphate (R00959, EC 5.4.2.2). Catalysed by phosphoglucomutase: TO66_16915; phosphomannomutase / phosphoglucomutase: TO66_30830.
Step 3: D-Glucose 1-phosphate <=> UDP-glucose. UTP + D-Glucose 1-phosphate <=> Diphosphate + UDP-glucose (R00289, EC 2.7.7.9). Catalysed by UTP--glucose-1-phosphate uridylyltransferase: TO66_17600.

## GDP-Man biosynthesis, Fru-6P => GDP-Man (module M01000, complete in this genome)
Step 1: D-Fructose 6-phosphate <=> D-Mannose 6-phosphate. D-Mannose 6-phosphate <=> D-Fructose 6-phosphate (R00772, EC 5.3.1.8). Catalysed by mannose-1-phosphate guanylyltransferase / mannose-6-phosphate isomerase: TO66_05155, TO66_26860, TO66_31505.
Step 2: D-Mannose 6-phosphate <=> D-Mannose 1-phosphate (R01818, EC 5.4.2.8). Catalysed by phosphomannomutase / phosphoglucomutase: TO66_30830.
Step 3: D-Mannose 1-phosphate <=> GDP-mannose. GTP + D-Mannose 1-phosphate <=> Diphosphate + GDP-mannose (R00885, EC 2.7.7.13). Catalysed by mannose-1-phosphate guanylyltransferase / mannose-6-phosphate isomerase: TO66_05155, TO66_26860, TO66_31505.

## UDP-GlcA/GalA biosynthesis, UDP-Glc => UDP-GlcA => UDP-GalA (module M00999, complete in this genome)
Step 1: UDP-glucose => UDP-glucuronate. UDP-glucose + H2O + 2 NAD+ <=> UDP-glucuronate + 2 NADH + 2 H+ (R00286, EC 1.1.1.22). Catalysed by UDPglucose 6-dehydrogenase: TO66_15045.
Step 2: UDP-glucuronate <=> UDP-D-galacturonate (R01385, EC 5.1.3.6). Catalysed by UDP-glucuronate 4-epimerase: TO66_14900.

## Further reactions
UDP-glucose <=> UDP-alpha-D-galactose (R00291, EC 5.1.3.2). Catalysed by UDP-glucose 4-epimerase: TO66_27940.
Chitin => N-Acetyl-D-glucosamine. Chitin + H2O <=> N-Acetyl-D-glucosamine + Chitin (R01206, EC 3.2.1.14). Catalysed by chitinase: TO66_10645, TO66_17020, TO66_27410.
N-Acetyl-D-glucosamine 6-phosphate => D-Glucosamine 6-phosphate. N-Acetyl-D-glucosamine 6-phosphate + H2O <=> D-Glucosamine 6-phosphate + Acetate (R02059, EC 3.5.1.25). Catalysed by N-acetylglucosamine-6-phosphate deacetylase: TO66_05445.
N-Acetyl-D-glucosamine => N-Acetyl-D-glucosamine 6-phosphate. Protein N(pi)-phospho-L-histidine + N-Acetyl-D-glucosamine <=> Protein histidine + N-Acetyl-D-glucosamine 6-phosphate (R05199, EC 2.7.1.193). Catalysed by N-acetylglucosamine PTS system EIICBA or EIICB component: TO66_05430.
N-Acetyl-D-glucosamine => N-Acetyl-alpha-D-glucosamine 1-phosphate. N-Acetyl-D-glucosamine + ATP <=> N-Acetyl-alpha-D-glucosamine 1-phosphate + ADP (R08968, EC 2.7.1.162, 2.7.1.-). Catalysed by N-acetylmuramate 1-kinase: TO66_28430.
Chitin => Chitobiose. Chitin + H2O <=> Chitobiose + Chitin (R02334, EC 3.2.1.14). Catalysed by chitinase: TO66_10645, TO66_17020, TO66_27410.
Chitobiose => N-Acetyl-D-glucosamine. Chitobiose + H2O <=> 2 N-Acetyl-D-glucosamine (R00022, EC 3.2.1.52). Catalysed by beta-N-acetylhexosaminidase: TO66_09985.
alpha-D-Glucose 6-phosphate <=> beta-D-Fructose 6-phosphate (R02740, EC 5.3.1.9). Catalysed by glucose-6-phosphate isomerase: TO66_26780.
alpha-D-Glucose 6-phosphate <=> D-Fructose 6-phosphate (R13199, EC 5.3.1.9). Catalysed by glucose-6-phosphate isomerase: TO66_26780.
D-Glucose 1-phosphate <=> CDP-glucose. CTP + D-Glucose 1-phosphate <=> Diphosphate + CDP-glucose (R00956, EC 2.7.7.33). Catalysed by glucose-1-phosphate cytidylyltransferase: TO66_08020.
D-Glucose 1-phosphate => dTDP-glucose. dTTP + D-Glucose 1-phosphate <=> Diphosphate + dTDP-glucose (R02328, EC 2.7.7.24). Catalysed by glucose-1-phosphate thymidylyltransferase: TO66_01580.
GDP-mannose => GDP-D-mannuronate. GDP-mannose + H2O + 2 NAD+ <=> GDP-D-mannuronate + 2 NADH + 2 H+ (R00880, EC 1.1.1.132). Catalysed by GDP-mannose 6-dehydrogenase: TO66_05210.
D-Fructose => D-Fructose 6-phosphate. ATP + D-Fructose <=> ADP + D-Fructose 6-phosphate (R00760, EC 2.7.1.4). Catalysed by fructokinase: TO66_14915.

## Modules complete in this genome
UDP-Glc biosynthesis, Glc => UDP-Glc (M00549)
UDP-GlcNAc biosynthesis, prokaryotes, Fru-6P => UDP-GlcNAc (M00909)
UDP-MurNAc biosynthesis, Fru-6P => UDP-MurNAc (M00995)
UDP-GlcA/GalA biosynthesis, UDP-Glc => UDP-GlcA => UDP-GalA (M00999)
UDP-MurNAc biosynthesis, anhMurNAc => UDP-MurNAc (M00996)
GDP-Man biosynthesis, Fru-6P => GDP-Man (M01000)
